Generated by homology with MetaCyc database (JunGeng/Microbiota-D3): UDP-N-acetyl-D-galactosamine biosynthesis II
Organism: Intestinibacter bartlettii DSM 16795
4 reactions and 6 genes.

1. glucokinase;alpha-D-glucopyranose 6-kinase;ATP:D-glucose 6-phosphotransferase;hexokinase (GLUCOKIN-RXN), EC 2.7.1.1, 2.7.1.2
   ATP + D-Glucose → ADP + D-glucose-6-phosphate + H+  (system)
   Genes: NQ514_RS02655 [WP_007285761.1] or NQ514_RS02615 [WP_007285769.1] or NQ514_RS02595 [WP_039905363.1]

2. phosphohexose isomerase;phosphoglucose isomerase;glucose-6-phosphate isomerase;Glucose-6-phosphate isomerase;glucose 6-phosphate isomerase (PGLUCISOM-RXN), EC 5.3.1.9
   D-glucose-6-phosphate ⇌ beta-D-fructofuranose 6-phosphate  (system)
   Genes: NQ514_RS03375 [WP_007285483.1]

3. UDP-N-acetylglucosamine pyrophosphorylase;N-acetylglucosamine-1-phosphate uridylyltransferase;N-acetylglucosamine-1-phosphate uridyltransferase;UDP-N-acetylglucosamine diphosphorylase (NAG1P-URIDYLTRANS-RXN), EC 2.7.7.23
   N-acetyl-alpha-D-glucosamine 1-phosphate + H+ + UTP → diphosphate + UDP-N-acetyl-alpha-D-glucosamine  (system)
   Genes: glmU [WP_007287604.1]

4. UDP-N-acetylglucosamine C4-epimerase;UDP-N-acetylgalactosamine 4-epimerase;UDP-N-acetylglucosamine 4-epimerase;UDP-N-acetylglucosamine 4'-epimerase;UDP-N-acetyl-glucosamine 4-epimerase (UDP-N-ACETYLGLUCOSAMINE-4-EPIMERASE-RXN), EC 5.1.3.7
   UDP-N-acetyl-alpha-D-glucosamine ⇌ UDP-N-acetyl-alpha-D-galactosamine  (system)
   Genes: galE [WP_007287440.1]